A KEGG organism pathway
Organism: Solanum pennellii (Eukaryotes > Plants > Eudicots > Nightshade family) (part 3 of 5)
Derived from the reference map by orthology, which does not show that the pathway is active here.

## Reaction sequence 41
2. Prephenate <=> Phenylpyruvate. Prephenate <=> Phenylpyruvate + H2O + CO2 (R01373, EC 4.2.1.51, 4.2.1.91). Catalysed by arogenate/prephenate dehydratase: 107004996, 107005132, 107008703, 107021375, 107029977, 107029978, 114074068.
3. Phenylpyruvate <=> L-Phenylalanine. L-Phenylalanine + 2-Oxoglutarate <=> Phenylpyruvate + L-Glutamate (R00694, EC 2.6.1.1, 2.6.1.5, 2.6.1.9). Catalysed by aspartate aminotransferase, chloroplastic: 107028571; tyrosine aminotransferase: 107005550, 107006026, 107026348, 107026415, 107031866, 107032620; histidinol-phosphate aminotransferase: 107018319; aspartate aminotransferase, cytoplasmic: 107026600, 107028388; aspartate aminotransferase, mitochondrial: 107001911, 107026389; bifunctional aspartate aminotransferase and glutamate/aspartate-prephenate aminotransferase: 107018133.

## Reaction sequence 42
1. p-Coumaroyl-CoA <=> Isoliquiritigenin. p-Coumaroyl-CoA + 3 Malonyl-CoA + NADPH + H+ <=> Isoliquiritigenin + 4 CoA + 3 CO2 + NADP+ + H2O (R06568, EC 2.3.1.170). Catalysed by chalcone synthase: 107006636, CHS2, 107020878, 107031578.
2. Isoliquiritigenin <=> Liquiritigenin (R06556, EC 5.5.1.6). Catalysed by chalcone isomerase: 107018616, CHI2, CHI1.

## Further reactions
  trans,trans-Farnesyl diphosphate <=> Presqualene diphosphate. 2 trans,trans-Farnesyl diphosphate <=> Diphosphate + Presqualene diphosphate (R00702, EC 2.5.1.21). Catalysed by farnesyl-diphosphate farnesyltransferase: 107001734, 107001821, 107008117.
  Presqualene diphosphate <=> Squalene. Presqualene diphosphate + NADPH + H+ <=> Diphosphate + Squalene + NADP+ (R02872, EC 2.5.1.21). Catalysed by farnesyl-diphosphate farnesyltransferase: 107001734, 107001821, 107008117.
  Squalene <=> (S)-2,3-Epoxysqualene. Squalene + Oxygen + [Reduced NADPH---hemoprotein reductase] <=> (S)-2,3-Epoxysqualene + [Oxidized NADPH---hemoprotein reductase] + H2O (R02874, EC 1.14.14.17). Catalysed by squalene monooxygenase: 107011971, 107011974, 107017670.
  Lanosterol <=> 4,4-Dimethyl-5alpha-cholesta-8,14,24-trien-3beta-ol. Lanosterol + 3 [Reduced NADPH---hemoprotein reductase] + 3 Oxygen <=> 4,4-Dimethyl-5alpha-cholesta-8,14,24-trien-3beta-ol + Formate + 3 [Oxidized NADPH---hemoprotein reductase] + 4 H2O (R05640, EC 1.14.14.154). Catalysed by sterol 14alpha-demethylase: 107003288.
  4,4-Dimethyl-5alpha-cholesta-8,14,24-trien-3beta-ol <=> 14-Demethyllanosterol. 14-Demethyllanosterol + NADP+ <=> 4,4-Dimethyl-5alpha-cholesta-8,14,24-trien-3beta-ol + NADPH + H+ (R05639, EC 1.3.1.70). Catalysed by Delta14-sterol reductase: 107031601.
  Zymosterol <=> Fecosterol. S-Adenosyl-L-methionine + Zymosterol <=> S-Adenosyl-L-homocysteine + Fecosterol (R04427, EC 2.1.1.41). Catalysed by sterol 24-C-methyltransferase: 107008176, 107032350.
  Vindoline + Catharanthine <=> 3',4'-Anhydrovinblastine (R05858). Catalysed by peroxidase PRX1: 107016112, 107016238.
  Isopentenyl phosphate <=> Isopentenyl diphosphate. ATP + Isopentenyl phosphate <=> ADP + Isopentenyl diphosphate (R10093, EC 2.7.4.26). Catalysed by isopentenyl phosphate kinase: 107017971.
  (S)-2,3-Epoxysqualene <=> beta-Amyrin (R06469, EC 5.4.99.39). Catalysed by beta-amyrin synthase: 107005696, 107005698.
  beta-Amyrin <=> Oleanolic acid. beta-Amyrin + 3 Oxygen + 3 [Reduced NADPH---hemoprotein reductase] <=> Oleanolic acid + 3 [Oxidized NADPH---hemoprotein reductase] + 4 H2O (R10924, EC 1.14.14.126). Catalysed by beta-amyrin 28-monooxygenase: 107004210, 107010425, 107019970, 107022868, 107025690.
  (+)-Pinoresinol <=> Lariciresinol. Lariciresinol + NADP+ <=> (+)-Pinoresinol + NADPH + H+ (R10225, EC 1.23.1.1). Catalysed by pinoresinol/lariciresinol reductase: 107021294, 107021639.
  Lariciresinol <=> Secoisolariciresinol. Secoisolariciresinol + NADP+ <=> Lariciresinol + NADPH + H+ (R10226, EC 1.23.1.2). Catalysed by pinoresinol/lariciresinol reductase: 107021294, 107021639.
  4-Hydroxybenzoate + all-trans-Polyprenyl diphosphate <=> 4-Hydroxy-3-polyprenylbenzoate. all-trans-Polyprenyl diphosphate + 4-Hydroxybenzoate <=> 4-Hydroxy-3-polyprenylbenzoate + Diphosphate (R05000, EC 2.5.1.39). Catalysed by 4-hydroxybenzoate polyprenyltransferase: 107012316.
  2-Methoxy-6-all-trans-polyprenyl-1,4-benzoquinol <=> 5-Methoxy-2-methyl-3-(all-trans-polyprenyl)benzene-1,4-diol. S-Adenosyl-L-methionine + 2-Methoxy-6-all-trans-polyprenyl-1,4-benzoquinol <=> S-Adenosyl-L-homocysteine + 5-Methoxy-2-methyl-3-(all-trans-polyprenyl)benzene-1,4-diol (R09737, EC 2.1.1.201). Catalysed by 2-methoxy-6-polyprenyl-1,4-benzoquinol methylase: 107007849.
  3,4-Dihydroxy-L-phenylalanine <=> 4,5-seco-Dopa. 3,4-Dihydroxy-L-phenylalanine + Oxygen <=> 4,5-seco-Dopa (R08836, EC 1.13.11.-). Catalysed by 4,5-DOPA dioxygenase extradiol: 107003011, 107008069.
  Indoleglycerol phosphate <=> Indole. Indoleglycerol phosphate <=> Indole + D-Glyceraldehyde 3-phosphate (R02340, EC 4.2.1.20). Catalysed by tryptophan synthase alpha chain: 107001745; tryptophan synthase beta chain: 107002037, 107002507, 107025901; tryptophan synthase beta chain: 107007604.
  Formononetin <=> 2'-Hydroxyformononetin. Formononetin + [Reduced NADPH---hemoprotein reductase] + Oxygen <=> 2'-Hydroxyformononetin + [Oxidized NADPH---hemoprotein reductase] + H2O (R06560, EC 1.14.14.89, 1.14.14.90). Catalysed by isoflavone/4'-methoxyisoflavone 2'-hydroxylase: 107011466.
  Canthaxanthin <=> Phoenicoxanthin. Canthaxanthin + 2 Reduced ferredoxin + H+ + Oxygen <=> Phoenicoxanthin + 2 Oxidized ferredoxin + H2O (R07568, EC 1.14.15.24). Catalysed by beta-carotene 3-hydroxylase: 107012889, 107023761.
  Phoenicoxanthin <=> Astaxanthin. Phoenicoxanthin + 2 Reduced ferredoxin + H+ + Oxygen <=> Astaxanthin + 2 Oxidized ferredoxin + H2O (R07572, EC 1.14.15.24). Catalysed by beta-carotene 3-hydroxylase: 107012889, 107023761.
  L-Arogenate <=> L-Phenylalanine. L-Arogenate <=> L-Phenylalanine + H2O + CO2 (R00691, EC 4.2.1.51, 4.2.1.91). Catalysed by arogenate/prephenate dehydratase: 107004996, 107005132, 107008703, 107021375, 107029977, 107029978, 114074068.
  L-Glutamate + L-Cysteine => gamma-L-Glutamyl-L-cysteine. ATP + L-Glutamate + L-Cysteine <=> ADP + Orthophosphate + gamma-L-Glutamyl-L-cysteine (R00894, EC 6.3.2.2). Catalysed by glutamate---cysteine ligase: 107028588.
  (S)-2,3-Epoxysqualene <=> Lupeol (R06466, EC 5.4.99.41). Catalysed by lupeol synthase: 107024535.
  beta-Sitosterol <=> Stigmasterol. beta-Sitosterol + NADPH + H+ + Oxygen <=> Stigmasterol + NADP+ + 2 H2O (R07489, EC 1.14.19.41). Catalysed by sterol 22-desaturase: 107011895.
  24-Methylenecholesterol <=> 24-epi-Campesterol. 24-Methylenecholesterol + NADPH + H+ <=> 24-epi-Campesterol + NADP+ (R11096, EC 1.3.1.-). Catalysed by Delta24-sterol reductase: 107011008, 107011042.
  24-epi-Campesterol <=> Brassicasterol. 24-epi-Campesterol + NADPH + H+ + Oxygen <=> Brassicasterol + NADP+ + 2 H2O (R11097, EC 1.14.19.41). Catalysed by sterol 22-desaturase: 107011895.
  Campest-4-en-3-one <=> 5alpha-Campestan-3-one. Campest-4-en-3-one + NADPH + H+ <=> 5alpha-Campestan-3-one + NADP+ (R07429, EC 1.3.1.22). Catalysed by steroid 5-alpha-reductase: 107029686, 107032190.
  Campestanol <=> 6-Deoxocathasterone. Campestanol + Oxygen + [Reduced NADPH---hemoprotein reductase] <=> 6-Deoxocathasterone + [Oxidized NADPH---hemoprotein reductase] + H2O (R07454, EC 1.14.14.178). Catalysed by steroid 22S-hydroxylase: 107009445; steroid 22S-hydroxylase: 107010789, 107024375.
  6-Deoxocathasterone <=> 6-Deoxoteasterone. 6-Deoxocathasterone + Oxygen <=> 6-Deoxoteasterone + H2O (R07448, EC 1.14.-.-). Catalysed by 3-epi-6-deoxocathasterone 23-monooxygenase: 107009038; 3-epi-6-deoxocathasterone 23-monooxygenase: 107014078.
  6-Deoxoteasterone <=> 3-Dehydro-6-deoxoteasterone. 6-Deoxoteasterone + [Reduced NADPH---hemoprotein reductase] + Oxygen <=> 3-Dehydro-6-deoxoteasterone + [Oxidized NADPH---hemoprotein reductase] + 2 H2O (R12965, EC 1.14.19.79). Catalysed by 3beta,22alpha-dihydroxysteroid 3-dehydrogenase: 107023593.
  6-Oxocampestanol <=> Cathasterone. 6-Oxocampestanol + Oxygen + NADPH <=> Cathasterone + NADP+ + H2O (R07430, EC 1.14.13.-). Catalysed by steroid 22S-hydroxylase: 107009445.
  Cathasterone <=> Teasterone. Cathasterone + Oxygen + Reduced acceptor <=> Teasterone + H2O + Acceptor (R07431, EC 1.14.-.-). Catalysed by 3-epi-6-deoxocathasterone 23-monooxygenase: 107009038; 3-epi-6-deoxocathasterone 23-monooxygenase: 107014078.
  Typhasterol <=> Castasterone. Typhasterol + NADPH + H+ + Oxygen <=> Castasterone + NADP+ + H2O (R07470, EC 1.14.-.-). Catalysed by typhasterol/6-deoxotyphasterol 2alpha-hydroxylase: 107012233, 107012542.
  Castasterone <=> Brassinolide. Castasterone + [Reduced NADPH---hemoprotein reductase] + Oxygen <=> Brassinolide + [Oxidized NADPH---hemoprotein reductase] + 2 H2O (R07471, EC 1.14.14.180). Catalysed by brassinosteroid 6-oxygenase / brassinolide synthase: 107010718.
  trans,trans-Farnesyl diphosphate <=> ditrans,polycis-Polyprenyl diphosphate. trans,trans-Farnesyl diphosphate + n Isopentenyl diphosphate <=> ditrans,polycis-Polyprenyl diphosphate + n Diphosphate (R05556, EC 2.5.1.87). Catalysed by ditrans,polycis-polyprenyl diphosphate synthase: 107012648, 107021300, 107022579, 107022626, 107028885, 107028886, 107031979, 107032312.
  trans,trans-Farnesyl diphosphate <=> Vetispiradiene. trans,trans-Farnesyl diphosphate <=> Vetispiradiene + Diphosphate (R06523, EC 4.2.3.21). Catalysed by vetispiradiene synthase: 107030098.
  Vetispiradiene <=> Solavetivol. Vetispiradiene + [Reduced NADPH---hemoprotein reductase] + Oxygen <=> Solavetivol + [Oxidized NADPH---hemoprotein reductase] + H2O (R09576, EC 1.14.14.151). Catalysed by premnaspirodiene oxygenase: 107017184.
  Solavetivol <=> Solavetivone. Solavetivol + [Reduced NADPH---hemoprotein reductase] + Oxygen <=> Solavetivone + [Oxidized NADPH---hemoprotein reductase] + 2 H2O (R09577, EC 1.14.14.151). Catalysed by premnaspirodiene oxygenase: 107017184.
  trans,trans-Farnesyl diphosphate <=> alpha-Farnesene. trans,trans-Farnesyl diphosphate <=> alpha-Farnesene + Diphosphate (R08696, EC 4.2.3.46). Catalysed by alpha-farnesene synthase: 107010686, 107010846, 107013096.
  trans,trans-Farnesyl diphosphate <=> S-Farnesyl protein. trans,trans-Farnesyl diphosphate + Protein-cysteine <=> S-Farnesyl protein + Diphosphate (R09844, EC 2.5.1.58). Catalysed by protein farnesyltransferase subunit beta: 107008797; protein farnesyltransferase/geranylgeranyltransferase type-1 subunit alpha: 107021133.
  S-Farnesyl protein <=> Protein C-terminal S-farnesyl-L-cysteine. S-Farnesyl protein + H2O <=> Protein C-terminal S-farnesyl-L-cysteine + Peptide (R09845, EC 3.4.24.84). Catalysed by STE24 endopeptidase: 107008399; intramembrane prenyl-peptidase: 107029701.
  Protein C-terminal S-farnesyl-L-cysteine <=> Protein C-terminal S-farnesyl-L-cysteine methyl ester. S-Adenosyl-L-methionine + Protein C-terminal S-farnesyl-L-cysteine <=> S-Adenosyl-L-homocysteine + Protein C-terminal S-farnesyl-L-cysteine methyl ester (R04496, EC 2.1.1.100). Catalysed by protein-S-isoprenylcysteine O-methyltransferase: 107015732.
  Farnesylcysteine <=> 2-trans,6-trans-Farnesal. Farnesylcysteine + Oxygen + H2O <=> 2-trans,6-trans-Farnesal + L-Cysteine + Hydrogen peroxide (R09562, EC 1.8.3.5, 1.8.3.6). Catalysed by prenylcysteine oxidase / farnesylcysteine lyase: 107006015.
  Protein C-terminal S-farnesyl-L-cysteine <=> Protein C-terminal S-farnesyl-L-cysteine methyl ester. Protein C-terminal S-farnesyl-L-cysteine + Methanol <=> Protein C-terminal S-farnesyl-L-cysteine methyl ester + H2O (R09846, EC 3.1.1.-). Catalysed by prenylcysteine alpha-carboxyl methylesterase: 107008997, 107018586.
  Lanosterol <=> 4,4-Dimethyl-5alpha-cholesta-8,14,24-trien-3beta-ol. Lanosterol + 6 Reduced ferredoxin + 6 H+ + 3 Oxygen <=> 4,4-Dimethyl-5alpha-cholesta-8,14,24-trien-3beta-ol + Formate + 6 Oxidized ferredoxin + 4 H2O (R12323, EC 1.14.15.36). Catalysed by sterol 14alpha-demethylase: 107003288.
  Zymosterol <=> 5alpha-Cholest-8-en-3beta-ol. Zymosterol + NADPH + H+ <=> 5alpha-Cholest-8-en-3beta-ol + NADP+ (R07498, EC 1.3.1.72). Catalysed by Delta24-sterol reductase: 107011008, 107011042.
  Acyl-carrier protein + Malonyl-CoA <=> Malonyl-[acyl-carrier protein]. Malonyl-CoA + Acyl-carrier protein <=> CoA + Malonyl-[acyl-carrier protein] (R01626, EC 2.3.1.39). Catalysed by [acyl-carrier-protein] S-malonyltransferase: 107008127.
  Acetyl-CoA + Oxaloacetate <=> Citrate. ATP + Citrate + CoA <=> ADP + Orthophosphate + Acetyl-CoA + Oxaloacetate (R00352, EC 2.3.3.8). Catalysed by ATP citrate (pro-S)-lyase: 107007372, 107007996, 107008135, 107018342, 107020794.
  Acetyl-CoA <=> Malonyl-CoA. ATP + Acetyl-CoA + HCO3- <=> ADP + Orthophosphate + Malonyl-CoA (R00742, EC 6.4.1.2). Catalysed by acetyl-CoA carboxylase, biotin carboxylase subunit: 107007097; acetyl-CoA carboxylase carboxyl transferase subunit alpha: 107004153, 107031151; acetyl-CoA carboxylase carboxyl transferase subunit beta: accD (34925940); acetyl-CoA carboxylase biotin carboxyl carrier protein: 107020347, 107021008; acetyl-CoA carboxylase / biotin carboxylase 1: 107006004.
  Acetaldehyde <=> Acetate. Acetaldehyde + NAD+ + H2O <=> Acetate + NADH + H+ (R00710, EC 1.2.1.3). Catalysed by aldehyde dehydrogenase (NAD+): 107007514, 107008134, 107008790, 107011414, 107011716, 107014538, 107018675, 107023702, 107028772; aldehyde dehydrogenase family 7 member A1: 107014931.
  Acetate <=> Acetyl-CoA. ATP + Acetate + CoA <=> AMP + Diphosphate + Acetyl-CoA (R00235, EC 6.2.1.1). Catalysed by acetyl-CoA synthetase: 107011100, 107024319; acetate/butyrate---CoA ligase: 107005763, 107006622.
  Propanoyl-CoA + Acetyl-CoA <=> 2-Methylacetoacetyl-CoA. Propanoyl-CoA + Acetyl-CoA <=> CoA + 2-Methylacetoacetyl-CoA (R00927, EC 2.3.1.16). Catalysed by acetyl-CoA acyltransferase 1: 107029325, 107031453.
  cis-beta-D-Glucosyl-2-hydroxycinnamate <=> cis-2-Hydroxycinnamate. cis-beta-D-Glucosyl-2-hydroxycinnamate + H2O <=> cis-2-Hydroxycinnamate + D-Glucose (R04998, EC 3.2.1.21). Catalysed by beta-glucosidase: 107004880, 107014575, 107024880, 107025946, 107029593, 107029594; beta-glucosidase: 107004055, 107004069, 107008330, 107015268, 107018059, 107021465, 107021466, 107023124, 107023572, 107023690; beta-glucosidase: 107005835, 107010940, 107010941, 107010943, 107012971, 107014337, 107025444, 107026460.
  trans-Cinnamate <=> Cinnamoyl-CoA. ATP + trans-Cinnamate + CoA <=> AMP + Diphosphate + Cinnamoyl-CoA (R02255, EC 6.2.1.12). Catalysed by 4-coumarate--CoA ligase: 107004955, 107005580, 107009683, 107014328, 107014702, 107014831, 107015322, 107023844, 107026301, 107027934.
  Cinnamoyl-CoA <=> p-Coumaroyl-CoA. Cinnamoyl-CoA + [Reduced NADPH---hemoprotein reductase] + Oxygen <=> p-Coumaroyl-CoA + [Oxidized NADPH---hemoprotein reductase] + H2O (R08815, EC 1.14.14.91). Catalysed by trans-cinnamate 4-monooxygenase: 107020510, 107022866, 114073827.
  p-Coumaroyl-CoA <=> p-Coumaroyl quinic acid. p-Coumaroyl-CoA + Quinate <=> CoA + p-Coumaroyl quinic acid (R07432, EC 2.3.1.133). Catalysed by shikimate O-hydroxycinnamoyltransferase: 107004172, 107004234, 107004785, 107004898, 107005264, 107006388, 107006773, 107006805, 107006883, 107006919, 107006924, 107006971, 107014577, 107016413, 107019270, 107019786, 107022615, 107024411, 107024739, 107024740, 107025455, 107025597, 107025607, 107025644, 107025914, 107026059, 107028136, 107029716.
  p-Coumaroyl quinic acid <=> Chlorogenate. p-Coumaroyl quinic acid + [Reduced NADPH---hemoprotein reductase] + Oxygen <=> Chlorogenate + [Oxidized NADPH---hemoprotein reductase] + H2O (R04342, EC 1.14.14.96). Catalysed by 5-O-(4-coumaroyl)-D-quinate 3'-monooxygenase: 107001769, 107001863, 107002593, 107008188, 107028331.
  Caffeoyl-CoA <=> Chlorogenate. Caffeoyl-CoA + Quinate <=> CoA + Chlorogenate (R01945, EC 2.3.1.133). Catalysed by shikimate O-hydroxycinnamoyltransferase: 107004172, 107004234, 107004785, 107004898, 107005264, 107006388, 107006773, 107006805, 107006883, 107006919, 107006924, 107006971, 107014577, 107016413, 107019270, 107019786, 107022615, 107024411, 107024739, 107024740, 107025455, 107025597, 107025607, 107025644, 107025914, 107026059, 107028136, 107029716.
  Caffeoyl-CoA <=> Eriodictyol chalcone. Caffeoyl-CoA + 3 Malonyl-CoA <=> Eriodictyol chalcone + 4 CoA + 3 CO2 (R07988, EC 2.3.1.74). Catalysed by chalcone synthase: 107006636, CHS2, 107020878, 107031578.
  Very-long-chain acyl-CoA + Malonyl-CoA <=> Very-long-chain 3-oxoacyl-CoA. Very-long-chain acyl-CoA + Malonyl-CoA <=> Very-long-chain 3-oxoacyl-CoA + CO2 + CoA (R10825, EC 2.3.1.199). Catalysed by 3-ketoacyl-CoA synthase: 107004970, 107004972, 107007060, 107007322, 107011212, 107011813, 107012550, 107013834, 107018029, 107018493, 107018561, 107020302, 107022628, 107023415, 107026793, 107028580, 107029159, 107029796, 107030641, 107030666, 107030671, 107032247.
  Malonyl-CoA <=> Dodecanoyl-[acyl-carrier protein]. Malonyl-CoA + Acetyl-CoA <=> Dodecanoyl-[acyl-carrier protein] (R11671). Catalysed by 3-oxoacyl-[acyl-carrier protein] reductase: 107019027, 107021005, 107021538, 107023596, 107027060; enoyl-[acyl-carrier protein] reductase I: 107002777, 107008304; [acyl-carrier-protein] S-malonyltransferase: 107008127.
  Malonyl-CoA <=> 3-Oxoglutarate. 2 Malonyl-CoA + H2O <=> 3-Oxoglutarate + 2 CoA + CO2 (R13516, EC 2.3.1.333). Catalysed by 3-oxoglutarate synthase: 107020878.
  4-Hydroxybenzoate + all-trans-Nonaprenyl diphosphate <=> 3-Nonaprenyl-4-hydroxybenzoate. all-trans-Nonaprenyl diphosphate + 4-Hydroxybenzoate <=> Diphosphate + 3-Nonaprenyl-4-hydroxybenzoate (R07273, EC 2.5.1.39). Catalysed by 4-hydroxybenzoate polyprenyltransferase: 107012316.
  (9Z,12Z,15Z)-Octadecatrienoic acid <=> 9(S)-HPOT. (9Z,12Z,15Z)-Octadecatrienoic acid + Oxygen <=> 9(S)-HPOT (R07864, EC 1.13.11.12). Catalysed by lipoxygenase: 107011715, 107012058, 107014949, 107020487, 107025511, 107029284.
  9(S)-HPOT <=> 9,10-EOT. 9(S)-HPOT <=> 9,10-EOT + H2O (R07865, EC 4.2.1.92). Catalysed by hydroperoxide dehydratase: 107003074, 107015529, 107015780, 107015788, 107032461.
  (9Z,12Z,15Z)-Octadecatrienoic acid <=> 2(R)-HPOT. (9Z,12Z,15Z)-Octadecatrienoic acid + Oxygen <=> 2(R)-HPOT (R12775, EC 1.13.11.92). Catalysed by fatty acid alpha-dioxygenase: 107008707, 107009547, 107014721.
  3-Hexenal <=> 3-Hexenol. 3-Hexenal + NADH + H+ <=> 3-Hexenol + NAD+ (R10783, EC 1.1.1.1). Catalysed by alcohol dehydrogenase class-P: 107021143, 107026678, 107031985, 107016240, 107021607.
  Mandelonitrile <=> Hydrogen cyanide. Mandelonitrile <=> Hydrogen cyanide + Benzaldehyde (R01767, EC 4.1.2.10). Catalysed by (R)-mandelonitrile lyase: 107014093.
  L-Cysteine + Hydrogen cyanide <=> 3-Cyano-L-alanine. L-Cysteine + Hydrogen cyanide <=> Hydrogen sulfide + 3-Cyano-L-alanine (R03524, EC 4.4.1.9). Catalysed by L-3-cyanoalanine synthase/ cysteine synthase: 107008051, 107032363.
  3-Cyano-L-alanine <=> L-Aspartate. 3-Cyano-L-alanine + 2 H2O <=> L-Aspartate + Ammonia (R00486, EC 3.5.5.4). Catalysed by beta-cyano-L-alanine hydratase/nitrilase: 107004945.
  L-Aspartate <=> Oxaloacetate. L-Aspartate + 2-Oxoglutarate <=> Oxaloacetate + L-Glutamate (R00355, EC 2.6.1.1). Catalysed by aspartate aminotransferase, chloroplastic: 107028571; aspartate aminotransferase, cytoplasmic: 107026600, 107028388; aspartate aminotransferase, mitochondrial: 107001911, 107026389.
  Oxaloacetate <=> Phosphoenolpyruvate. ATP + Oxaloacetate <=> ADP + Phosphoenolpyruvate + CO2 (R00341, EC 4.1.1.49). Catalysed by phosphoenolpyruvate carboxykinase (ATP): 107006562, 107006719, 107017757, 107018256.
  Pyruvate <=> Phosphoenolpyruvate. ATP + Pyruvate <=> ADP + Phosphoenolpyruvate (R00200, EC 2.7.1.40). Catalysed by pyruvate kinase: 107002489, 107004573, 107008234, 107008384, 107014535, 107017677, 107023138, 107026752, 107029266, 107031147.
  Pyruvate <=> Acetyl-CoA. Pyruvate + CoA + NAD+ <=> Acetyl-CoA + CO2 + NADH + H+ (R00209, EC 1.2.1.104). Catalysed by pyruvate dehydrogenase E1 component subunit alpha: 107007273, 107007280, 107018164, 107020505; pyruvate dehydrogenase E1 component subunit beta: 107014376, 107018007, 107018805, 107023500, 107028544; dihydrolipoyl dehydrogenase: 107002080, 107007335, 107020311, 107020411; pyruvate dehydrogenase E2 component (dihydrolipoyllysine-residue acetyltransferase): 107004652, 107004750, 107020534, 107026245.
  Phenylacetothiohydroximate <=> Benzyl-desulfoglucosinolate. UDP-glucose + Phenylacetothiohydroximate <=> UDP + Desulfoglucotropeolin (R03213, EC 2.4.1.195). Catalysed by N-hydroxythioamide S-beta-glucosyltransferase: 107019146, 107019181.
  Caffeate <=> Caffeoyl-CoA. ATP + Caffeate + CoA <=> AMP + Diphosphate + Caffeoyl-CoA (R01943, EC 6.2.1.12). Catalysed by 4-coumarate--CoA ligase: 107004955, 107005580, 107009683, 107014328, 107014702, 107014831, 107015322, 107023844, 107026301, 107027934.
  Caffeate <=> Ferulate. S-Adenosyl-L-methionine + Caffeate <=> S-Adenosyl-L-homocysteine + Ferulate (R03366, EC 2.1.1.68). Catalysed by caffeic acid 3-O-methyltransferase / acetylserotonin O-methyltransferase / flavone 3'-O-methyltransferase: 107002798, 107015050, 107021224, 107022387, 107022691, 107023557, 107023901.
  Ferulate <=> Feruloyl-CoA. ATP + Ferulate + CoA <=> AMP + Diphosphate + Feruloyl-CoA (R02194, EC 6.2.1.12). Catalysed by 4-coumarate--CoA ligase: 107004955, 107005580, 107009683, 107014328, 107014702, 107014831, 107015322, 107023844, 107026301, 107027934.
  4-Hydroxy-3-methoxy-benzaldehyde <=> Vanillylamine. 4-Hydroxy-3-methoxy-benzaldehyde + L-Alanine <=> Vanillylamine + Pyruvate (R12622, EC 2.6.1.119). Catalysed by vanillin aminotransferase: 107007340, 107027278.
  (6E)-8-Methylnon-6-enoyl-CoA + Vanillylamine <=> Capsaicin. (6E)-8-Methylnon-6-enoyl-CoA + Vanillylamine <=> Capsaicin + CoA (R12626, EC 2.3.2.35). Catalysed by capsaicin synthase: 107010618, 107010671.
  5-Hydroxyferuloyl-CoA <=> 5-Hydroxyconiferaldehyde. 5-Hydroxyferuloyl-CoA + NADPH + H+ <=> 5-Hydroxyconiferaldehyde + CoA + NADP+ (R06569, EC 1.2.1.44). Catalysed by cinnamoyl-CoA reductase: 107008093, 107012453, 107017318, 107023856.
  5-Hydroxyconiferaldehyde <=> 5-Hydroxyconiferyl alcohol. 5-Hydroxyconiferaldehyde + NADPH + H+ <=> 5-Hydroxyconiferyl alcohol + NADP+ (R06570, EC 1.1.1.195). Catalysed by cinnamyl-alcohol dehydrogenase: 107005483, 107008142, 107009394, 107011624, 107013951, 107027432; cinnamyl-alcohol dehydrogenase: 107010421, 107011087, 107029418.
  5-Hydroxyconiferyl alcohol <=> Sinapyl alcohol. 5-Hydroxyconiferyl alcohol + S-Adenosyl-L-methionine <=> Sinapyl alcohol + S-Adenosyl-L-homocysteine (R06577, EC 2.1.1.68). Catalysed by caffeic acid 3-O-methyltransferase / acetylserotonin O-methyltransferase / flavone 3'-O-methyltransferase: 107002798, 107015050, 107021224, 107022387, 107022691, 107023557, 107023901.
  Sinapyl alcohol <=> Syringyl lignin (R03919, EC 1.11.1.7). Catalysed by peroxidase: 107001850, 107001929, 107001948, 107003434, 107003641, 107003643, 107004136, 107004215, 107004231, 107004239, 107004292, 107004308, 107005559, 107005859, 107005932, 107006665, 107006667, 107006678, 107006697, 107006734, 107006740, 107008382, 107008766, 107008798, 107008799, 107009267, 107009268, 107009433, 107009520, 107009572, 107010190, 107010401, 107010409, 107010474, 107010550, 107010716, 107011357, 107011653, 107011924, 107012284, 107012771, 107012833, 107013004, 107013030, 107013626, 107013921, 107014121, 107014196, 107015077, 107015547, 107015771, 107015877, 107016080, 107016112, 107016238, 107017275, 107017284, 107017320, 107017387, 107017443, 107018959, 107018977, 107019119, 107019873, 107019919, 107019937, 107019941, 107019978, 107020634, 107021567, 107022723, 107022759, 107023101, 107024251, 107025244, 107025343, 107025344, 107025346, 107025389, 107025463, 107025466, 107025722, 107026680, 107027958, 107028000, 107028397, 107028769, 107028849, 107029059, 107029689, 107029779, 107029822, 107030011, 107030090, 107030638, 107032506, 107032527, 107032546, 107032554, 107032566, 107032588; peroxiredoxin 6: 107013901.
  5-Hydroxyferuloyl-CoA <=> Sinapoyl-CoA. 5-Hydroxyferuloyl-CoA + S-Adenosyl-L-methionine <=> Sinapoyl-CoA + S-Adenosyl-L-homocysteine (R06578, EC 2.1.1.104). Catalysed by caffeoyl-CoA O-methyltransferase: 107008953, 107009496, 107010763, 107013906, 107015723, 107020048, 107020068, 107020085, 107032120.
  Feruloyl-CoA <=> 6-Hydroxyferuloyl-CoA. Feruloyl-CoA + 2-Oxoglutarate + Oxygen <=> 6-Hydroxyferuloyl-CoA + Succinate + CO2 (R11549, EC 1.14.11.61). Catalysed by feruloyl-CoA 6-hydroxylase: 107004343, 107004359, 107004745, 107004747, 107029794.
  Scopoletin <=> Scopolin. UDP-glucose + Scopoletin <=> UDP + Scopolin (R03594, EC 2.4.1.128). Catalysed by scopoletin glucosyltransferase: 107007818, 107008173, 107028952.
  Scopoletin <=> Fraxetin. Scopoletin + 2-Oxoglutarate + Oxygen <=> Fraxetin + Succinate + CO2 (R12222, EC 1.14.11.60). Catalysed by scopoletin 8-hydroxylase: 107004094.
  Fraxetin <=> Sideretin. Fraxetin + [Reduced NADPH---hemoprotein reductase] + Oxygen <=> Sideretin + [Oxidized NADPH---hemoprotein reductase] + H2O (R12223, EC 1.14.14.164). Catalysed by fraxetin 5-hydroxylase: 107007174.
  Ferulate <=> 5-Hydroxyferulic acid. Ferulate + NADPH + H+ + Oxygen <=> 5-Hydroxyferulic acid + NADP+ + H2O (R07440, EC 1.14.13.-). Catalysed by ferulate-5-hydroxylase: 107008935.
  5-Hydroxyferulic acid <=> Sinapate. S-Adenosyl-L-methionine + 5-Hydroxyferulic acid <=> S-Adenosyl-L-homocysteine + Sinapate (R02379, EC 2.1.1.68). Catalysed by caffeic acid 3-O-methyltransferase / acetylserotonin O-methyltransferase / flavone 3'-O-methyltransferase: 107002798, 107015050, 107021224, 107022387, 107022691, 107023557, 107023901.
  Sinapate <=> Sinapoyl-CoA. ATP + Sinapate + CoA <=> AMP + Diphosphate + Sinapoyl-CoA (R02221, EC 6.2.1.12). Catalysed by 4-coumarate--CoA ligase: 107004955, 107005580, 107009683, 107014328, 107014702, 107014831, 107015322, 107023844, 107026301, 107027934.
  5-Hydroxyferulic acid <=> 5-Hydroxyferuloyl-CoA. 5-Hydroxyferulic acid + CoA + ATP <=> 5-Hydroxyferuloyl-CoA + AMP + Diphosphate (R06583, EC 6.2.1.12). Catalysed by 4-coumarate--CoA ligase: 107004955, 107005580, 107009683, 107014328, 107014702, 107014831, 107015322, 107023844, 107026301, 107027934.
  L-Tyrosine <=> 3,4-Dihydroxy-L-phenylalanine. Oxygen + 2 L-Tyrosine <=> 2 3,4-Dihydroxy-L-phenylalanine (R00031, EC 1.10.3.1). Catalysed by polyphenol oxidase: 107009413, 107027272, 107028061, 107028377, 107028378, 107028682, 107028683, 114078350.
  3,4-Dihydroxy-L-phenylalanine <=> Dopamine. 3,4-Dihydroxy-L-phenylalanine <=> Dopamine + CO2 (R02080, EC 4.1.1.28). Catalysed by aromatic-L-amino-acid/L-tryptophan decarboxylase: 107024623, 107024697, 107031654.
  Dopamine <=> 3,4-Dihydroxyphenylacetaldehyde. Dopamine + H2O + Oxygen <=> 3,4-Dihydroxyphenylacetaldehyde + Ammonia + Hydrogen peroxide (R04300, EC 1.4.3.21). Catalysed by primary-amine oxidase: 107012994, 107020357, 107022669, 107027112, 107028398, 107030474, 107030611.
  L-Tyrosine <=> 3-(4-Hydroxyphenyl)pyruvate. L-Tyrosine + 2-Oxoglutarate <=> 3-(4-Hydroxyphenyl)pyruvate + L-Glutamate (R00734, EC 2.6.1.1, 2.6.1.5, 2.6.1.9). Catalysed by aspartate aminotransferase, chloroplastic: 107028571; tyrosine aminotransferase: 107005550, 107006026, 107026348, 107026415, 107031866, 107032620; histidinol-phosphate aminotransferase: 107018319; aspartate aminotransferase, cytoplasmic: 107026600, 107028388; aspartate aminotransferase, mitochondrial: 107001911, 107026389; bifunctional aspartate aminotransferase and glutamate/aspartate-prephenate aminotransferase: 107018133.
  L-Tyrosine <=> Tyramine. L-Tyrosine <=> Tyramine + CO2 (R00736, EC 4.1.1.28). Catalysed by aromatic-L-amino-acid/L-tryptophan decarboxylase: 107024623, 107024697, 107031654.
  Caffeic aldehyde <=> Caffeoyl-CoA. Caffeic aldehyde + CoA + NADP+ <=> Caffeoyl-CoA + NADPH + H+ (R01941, EC 1.2.1.44). Catalysed by cinnamoyl-CoA reductase: 107008093, 107012453, 107017318, 107023856.
  Caffeic aldehyde <=> Caffeyl alcohol. Caffeic aldehyde + NADPH + H+ <=> Caffeyl alcohol + NADP+ (R06571, EC 1.1.1.195). Catalysed by cinnamyl-alcohol dehydrogenase: 107005483, 107008142, 107009394, 107011624, 107013951, 107027432.
  Caffeyl alcohol <=> Coniferyl alcohol. Caffeyl alcohol + S-Adenosyl-L-methionine <=> Coniferyl alcohol + S-Adenosyl-L-homocysteine (R06575, EC 2.1.1.68). Catalysed by caffeic acid 3-O-methyltransferase / acetylserotonin O-methyltransferase / flavone 3'-O-methyltransferase: 107002798, 107015050, 107021224, 107022387, 107022691, 107023557, 107023901.
  Coniferyl alcohol <=> Coniferin. UDP-glucose + Coniferyl alcohol <=> UDP + Coniferin (R02594, EC 2.4.1.111). Catalysed by coniferyl-alcohol glucosyltransferase: 107009057, 107010528, 107010548.
  Coniferyl alcohol <=> Guaiacyl lignin (R02596, EC 1.11.1.7). Catalysed by peroxidase: 107001850, 107001929, 107001948, 107003434, 107003641, 107003643, 107004136, 107004215, 107004231, 107004239, 107004292, 107004308, 107005559, 107005859, 107005932, 107006665, 107006667, 107006678, 107006697, 107006734, 107006740, 107008382, 107008766, 107008798, 107008799, 107009267, 107009268, 107009433, 107009520, 107009572, 107010190, 107010401, 107010409, 107010474, 107010550, 107010716, 107011357, 107011653, 107011924, 107012284, 107012771, 107012833, 107013004, 107013030, 107013626, 107013921, 107014121, 107014196, 107015077, 107015547, 107015771, 107015877, 107016080, 107016112, 107016238, 107017275, 107017284, 107017320, 107017387, 107017443, 107018959, 107018977, 107019119, 107019873, 107019919, 107019937, 107019941, 107019978, 107020634, 107021567, 107022723, 107022759, 107023101, 107024251, 107025244, 107025343, 107025344, 107025346, 107025389, 107025463, 107025466, 107025722, 107026680, 107027958, 107028000, 107028397, 107028769, 107028849, 107029059, 107029689, 107029779, 107029822, 107030011, 107030090, 107030638, 107032506, 107032527, 107032546, 107032554, 107032566, 107032588; peroxiredoxin 6: 107013901.
  Coniferyl alcohol <=> 5-Hydroxyconiferyl alcohol. Coniferyl alcohol + NADPH + H+ + Oxygen <=> 5-Hydroxyconiferyl alcohol + NADP+ + H2O (R06573, EC 1.14.13.-). Catalysed by ferulate-5-hydroxylase: 107008935.
  Caffeic aldehyde <=> Coniferyl aldehyde. Caffeic aldehyde + S-Adenosyl-L-methionine <=> Coniferyl aldehyde + S-Adenosyl-L-homocysteine (R06574, EC 2.1.1.68). Catalysed by caffeic acid 3-O-methyltransferase / acetylserotonin O-methyltransferase / flavone 3'-O-methyltransferase: 107002798, 107015050, 107021224, 107022387, 107022691, 107023557, 107023901.
  Coniferyl aldehyde <=> Ferulate. Coniferyl aldehyde + H2O + NAD+ <=> Ferulate + NADH + H+ (R05700, EC 1.2.1.68). Catalysed by coniferyl-aldehyde dehydrogenase: 107007705.
  Coniferyl aldehyde <=> Ferulate. Coniferyl aldehyde + H2O + NADP+ <=> Ferulate + NADPH + H+ (R05701, EC 1.2.1.68). Catalysed by coniferyl-aldehyde dehydrogenase: 107007705.
  4-Coumaryl alcohol <=> 4-Hydroxycinnamyl alcohol 4-D-glucoside. UDP-glucose + 4-Coumaryl alcohol <=> UDP + 4-Hydroxycinnamyl alcohol 4-D-glucoside (R04005, EC 2.4.1.111). Catalysed by coniferyl-alcohol glucosyltransferase: 107009057, 107010528, 107010548.
  4-Coumaryl alcohol <=> p-Hydroxyphenyl lignin (R04007, EC 1.11.1.7). Catalysed by peroxidase: 107001850, 107001929, 107001948, 107003434, 107003641, 107003643, 107004136, 107004215, 107004231, 107004239, 107004292, 107004308, 107005559, 107005859, 107005932, 107006665, 107006667, 107006678, 107006697, 107006734, 107006740, 107008382, 107008766, 107008798, 107008799, 107009267, 107009268, 107009433, 107009520, 107009572, 107010190, 107010401, 107010409, 107010474, 107010550, 107010716, 107011357, 107011653, 107011924, 107012284, 107012771, 107012833, 107013004, 107013030, 107013626, 107013921, 107014121, 107014196, 107015077, 107015547, 107015771, 107015877, 107016080, 107016112, 107016238, 107017275, 107017284, 107017320, 107017387, 107017443, 107018959, 107018977, 107019119, 107019873, 107019919, 107019937, 107019941, 107019978, 107020634, 107021567, 107022723, 107022759, 107023101, 107024251, 107025244, 107025343, 107025344, 107025346, 107025389, 107025463, 107025466, 107025722, 107026680, 107027958, 107028000, 107028397, 107028769, 107028849, 107029059, 107029689, 107029779, 107029822, 107030011, 107030090, 107030638, 107032506, 107032527, 107032546, 107032554, 107032566, 107032588; peroxiredoxin 6: 107013901.
  5-O-Caffeoylshikimic acid <=> Caffeate. 5-O-Caffeoylshikimic acid + H2O <=> Caffeate + Shikimate (R10701, EC 3.1.1.-). Catalysed by caffeoylshikimate esterase: 107008746, 107015252, 107018363, 107018716, 107031339.
  Sinapoyl aldehyde <=> Sinapoyl-CoA. Sinapoyl aldehyde + CoA + NADP+ <=> Sinapoyl-CoA + NADPH + H+ (R02220, EC 1.2.1.44). Catalysed by cinnamoyl-CoA reductase: 107008093, 107012453, 107017318, 107023856.
  Sinapoyl aldehyde <=> Sinapate. Sinapoyl aldehyde + NAD+ + H2O <=> Sinapate + NADH + H+ (R07441, EC 1.2.1.68). Catalysed by coniferyl-aldehyde dehydrogenase: 107007705.
  Sinapoyl aldehyde <=> Sinapate. Sinapoyl aldehyde + NADP+ + H2O <=> Sinapate + NADPH + H+ (R07442, EC 1.2.1.68). Catalysed by coniferyl-aldehyde dehydrogenase: 107007705.
  Geranylgeranyl diphosphate <=> Phytyl diphosphate. Geranylgeranyl diphosphate + 3 H+ + 3 NADPH <=> Phytyl diphosphate + 3 NADP+ (R02063, EC 1.3.1.83). Catalysed by geranylgeranyl diphosphate/geranylgeranyl-bacteriochlorophyllide a reductase: 107012756, 107014180.
  Geranylgeranyl diphosphate <=> all-trans-Nonaprenyl diphosphate. Geranylgeranyl diphosphate + 5 Isopentenyl diphosphate <=> all-trans-Nonaprenyl diphosphate + 5 Diphosphate (R09251, EC 2.5.1.85). Catalysed by all-trans-nonaprenyl-diphosphate synthase: 107026209.
  Geranylgeranyl diphosphate <=> (E,E)-Geranyllinalool. Geranylgeranyl diphosphate + H2O <=> (E,E)-Geranyllinalool + Diphosphate (R10533, EC 4.2.3.144). Catalysed by geranyllinalool synthase: 107015071.
  (E,E)-Geranyllinalool <=> (E,E)-4,8,12-Trimethyltrideca-1,3,7,11-tetraene. (E,E)-Geranyllinalool + [Reduced NADPH---hemoprotein reductase] + Oxygen <=> (E,E)-4,8,12-Trimethyltrideca-1,3,7,11-tetraene + But-3-en-2-one + [Oxidized NADPH---hemoprotein reductase] + 2 H2O (R10562, EC 1.14.14.58). Catalysed by trimethyltridecatetraene/dimethylnonatriene synthase: 107029603.
  ent-7alpha-Hydroxykaur-16-en-19-oic acid <=> 6beta,7beta-Dihydroxykaurenoic acid. ent-7alpha-Hydroxykaur-16-en-19-oic acid + [Reduced NADPH---hemoprotein reductase] + Oxygen <=> 6beta,7beta-Dihydroxykaurenoic acid + [Oxidized NADPH---hemoprotein reductase] + H2O (R06296, EC 1.14.14.107). Catalysed by ent-kaurenoic acid monooxygenase: 107013820.
  all-trans-Neurosporene <=> beta-Zeacarotene (R04801, EC 5.5.1.19). Catalysed by lycopene beta-cyclase: 107002371, 107017654.
  Dimethylallyl diphosphate <=> tRNA containing 6-isopentenyladenosine. Dimethylallyl diphosphate + tRNA adenine <=> Diphosphate + tRNA containing 6-isopentenyladenosine (R01122, EC 2.5.1.75). Catalysed by tRNA dimethylallyltransferase: 107003267, 107005183.
  cis-Zeatin <=> O-beta-D-Glucopyranosyl-cis-zeatin. UDP-glucose + cis-Zeatin <=> UDP + O-beta-D-Glucopyranosyl-cis-zeatin (R07260, EC 2.4.1.215). Catalysed by cis-zeatin O-glucosyltransferase: 107001795, 107002005, 107002435, 107004845, 107005128, 107005717, 107005883, 107007339, 107016226, 107016343, 107017424, 107017809, 107019877, 107019891, 107020926, 107021268, 107023551, 107025427, 107026077, 107032138, 107032401, 107032581.

Name of this pathway: Biosynthesis of secondary metabolites - Solanum pennellii
KEGG pathway spen01110
